Streptomycin biosynthesis in Dehalococcoides sp. (strain GT)
Subsystem of Path2Models BMID000000141828, a genome-scale metabolic model of Dehalococcoides sp. (strain GT). It holds 3 reactions and 4 genes.
The model assigns no subsystems; reactions are grouped by the KEGG pathway of their KEGG reaction, so a group may be only a fragment of its pathway. Arrows are two-way because the pipeline did not curate directions.

reaction | equation | compartment | EC | gene rule | PMID
ATP:D-glucose 6-phosphotransferase | H(+) + beta-D-glucose 6-phosphate(2-) + ADP ⇌ ATP + D-glucopyranose | intracellular | 2.7.1.1, 2.7.1.2 | DehalGT_0049 | -
1D-myo-inositol-3-phosphate lyase (isomerizing) | beta-D-glucose 6-phosphate(2-) ⇌ 1D-myo-inositol 3-phosphate(2-) | intracellular | 5.5.1.4 | DehalGT_0823 or MetaCyc_GHAK_849_MONOMER | -
dTTP:alpha-D-glucose-1-phosphate thymidylyltransferase | H(+) + diphosphate(3-) + dTDP-alpha-D-glucose ⇌ H(+) + dTTP(3-) + alpha-D-glucose 1-phosphate(2-) | intracellular | 2.7.7.24, 2.7.7.33 | DehalGT_0469 | -